One subsystem of output_orthofinder_from_LF82 (PaulineGHG/aucomana), a genome-scale metabolic model of an organism or community that the file does not name: 3 reactions and 8 genes.

- nitrate + 2 a reduced [NapC protein] + 2 H+ -> H2O + 2 an oxidized [NapC protein] + nitrite in the extracellular. Cytochrome c-type protein torC, encoded by (ECIAI1_2289) or (ECIAI1_1960) or (ECIAI1_1039) or (ECIAI1_2284) or (ECIAI1_4305).
- an ubiquinol [cytosol] + 2 an oxidized [NapC protein] [extracellular] -> a ubiquinone [cytosol] + 2 H+ [extracellular] + 2 a reduced [NapC protein] [extracellular]. Ferredoxin-type protein napH, encoded by (ECIAI1_2288) or (ECIAI1_2286).
- a ubiquinone + sn-glycerol 3-phosphate -> an ubiquinol + glycerone phosphate in the cytosol. sn-glycerol 3-phosphate:ubiquinone oxidoreductase, encoded by ECIAI1_3569.

Genes: ECIAI1_2289, ECIAI1_1960, ECIAI1_1039, ECIAI1_2284, ECIAI1_4305, ECIAI1_2288, ECIAI1_2286, ECIAI1_3569

Subsystem: nitrate reduction X (dissimilatory, periplasmic)